One subsystem of KBase model GCF_000006725.1, a genome-scale metabolic model of Xylella fastidiosa 9a5c: 5 reactions and 4 genes.
The model file names no subsystems; reactions are grouped by the subsystem or pathway that their identifiers have in BiGG, VMH, KEGG or MetaCyc, so a group may be only a fragment of its pathway.

1. (R)-3-Hydroxybutanoyl-CoA:NADP+ oxidoreductase, EC 1.1.1.36
   NADP + (R)-3-Hydroxybutanoyl-CoA <=> NADPH + H+ + Acetoacetyl-CoA  (cytosol)
   Genes: XF_RS01390

2. hydrogen-peroxide:hydrogen-peroxide oxidoreductase, EC 1.11.1.21, 1.11.1.6
   2 H2O2 => 2 H2O + O2  (cytosol)
   Genes: XF_RS09715

3. 4-hydroxy-2-oxoglutarate glyoxylate-lyase (pyruvate-forming), EC 4.1.3.16, 4.1.3.42
   4-Hydroxy-2-oxoglutarate <=> Pyruvate + Glyoxalate  (cytosol)
   Genes: XF_RS04510

4. 10-Formyltetrahydrofolate amidohydrolase, EC 3.5.1.10
   H2O + 10-Formyltetrahydrofolate => Formate + H+ + Tetrahydrofolate  (cytosol)
   Genes: XF_RS07925

5. Formate:NAD+ oxidoreductase, EC 1.17.1.9, 1.2.1.2
   NAD + Formate => NADH + CO2  (cytosol)

Subsystem: Glyoxylate and dicarboxylate metabolism